Alternate Carbon and Nitrogen source, D Amino acids Metabolism in Pseudomonas putida KT2440
Subsystem of IJN1463EXP_duplicated (brsynth/damn_library), a genome-scale metabolic model of Pseudomonas putida KT2440. It holds 15 reactions and 5 genes.
The model file names no subsystems; reactions are grouped by the subsystem or pathway that their identifiers have in BiGG, VMH, KEGG or MetaCyc, so a group may be only a fragment of its pathway.

- FAD + H2O + D Tyrosine → 3-(4-Hydroxyphenyl)pyruvate + FADH2 + Ammonium in the cytosol. D Amino acid dehydrogenase  tyr D, encoded by dadA-II [PP_5270] or dadA-I [PP_4434] or dauA [PP_2246].
- FAD + H2O + D Valine → 3-Methyl-2-oxobutanoate + FADH2 + Ammonium in the cytosol. D Amino acid dehydrogenase  val D, encoded by dadA-II [PP_5270] or dadA-I [PP_4434] or dauA [PP_2246].
- D-Arginine + FAD + H2O → 2-Oxoarginine + FADH2 + Ammonium in the cytosol. D Amino acid dehydrogenase  arg D, encoded by dadA-II [PP_5270] or dadA-I [PP_4434] or dauA [PP_2246].
- FAD + H2O + D Leucine → 4-Methyl-2-oxopentanoate + FADH2 + Ammonium in the cytosol. D Amino acid dehydrogenase  leu D, encoded by dadA-II [PP_5270] or dadA-I [PP_4434] or dauA [PP_2246].
- FAD + H2O + D-Ornithine → 5-Amino-2-oxopentanoate + FADH2 + Ammonium in the cytosol. D Amino acid dehydrogenase  orn D, encoded by dadA-II [PP_5270] or dadA-I [PP_4434] or dauA [PP_2246].
- FAD + D-Proline → 1-Pyrroline-2-carboxylate + FADH2 + H+ in the cytosol. D Amino acid dehydrogenase  pro D, encoded by dadA-II [PP_5270] or dadA-I [PP_4434] or dauA [PP_2246].
- 1-Pyrroline-2-carboxylate + 2 H+ + NADPH → NADP+ + L-Proline in the cytosol. Delta1 piperideine 2 carboxylate reductase, encoded by dpkA [PP_3591].
- FAD + H2O + D-Serine → FADH2 + Hydroxypyruvate + Ammonium in the cytosol. D Amino acid dehydrogenase  ser D, encoded by dadA-II [PP_5270] or dadA-I [PP_4434].
- L-Asparagine → D Asparagine in the cytosol. Asparagine racemase, encoded by alr [PP_3722].
- D Asparagine → L-Asparagine in the cytosol. Asparagine racemase, no gene assigned.
- L-Cysteine → D-Cysteine in the cytosol. Cysteine racemase, encoded by alr [PP_3722].
- D-Cysteine → L-Cysteine in the cytosol. Cysteine racemase, no gene assigned.
- L-Methionine → D-Methionine in the cytosol. Methionine racemase, encoded by alr [PP_3722].
- FAD + H2O + D-Methionine → 2-keto-4-methylthiobutyrate + FADH2 + Ammonium in the cytosol. D Amino acid dehydrogenase  D met, encoded by dadA-II [PP_5270] or dadA-I [PP_4434] or dauA [PP_2246].
- D-Methionine → L-Methionine in the cytosol. Methionine racemase, no gene assigned.